Purine and Pyrimidine Biosynthesis in an organism or community that the file does not name
Subsystem of iSSON_1240 (pascalaldo/bigg_models_data), a genome-scale metabolic model of an organism or community that the file does not name. It holds 26 reactions and 22 genes.

- 5-amino-1-(5-phospho-D-ribosyl)imidazole-4-carboxylate <-> 5-phosphoribosyl-5-carboxyaminoimidazole in the cytosol. phosphoribosylaminoimidazole carboxylase (mutase rxn) (EC 5.4.99.18), encoded by SSON_0495.
- L-Aspartate + Carbamoyl phosphate -> N-Carbamoyl-L-aspartate + H+ + Phosphate in the cytosol. aspartate carbamoyltransferase (EC 2.1.3.2), encoded by (SSON_4425 and SSON_4426) or SSON_4426.
- (S)-Dihydroorotate + H2O <-> N-Carbamoyl-L-aspartate + H+ in the cytosol. dihydroorotase (EC 3.5.2.3), encoded by SSON_1082.
- UTP + L-Glutamine + ATP + H2O -> ADP + CTP + 2 H+ + L-Glutamate + Phosphate in the cytosol. CTP synthase (glutamine) (EC 6.3.4.2), encoded by SSON_2937.
- Ubiquinone-8 + (S)-Dihydroorotate -> Ubiquinol-8 + Orotate in the cytosol. dihydoorotic acid dehydrogenase (quinone8), encoded by SSON_0949.
- Diphosphate + Orotidine 5'-phosphate <-> 5-Phospho-alpha-D-ribose 1-diphosphate + Orotate in the cytosol. orotate phosphoribosyltransferase (EC 2.4.2.10), encoded by SSON_3764.
- 5-Phospho-alpha-D-ribose 1-diphosphate + L-Glutamine + H2O -> Diphosphate + 5-Phospho-beta-D-ribosylamine + L-Glutamate in the cytosol. glutamine phosphoribosyldiphosphate amidotransferase (EC 2.4.2.14), encoded by SSON_2370.
- 5-Phospho-beta-D-ribosylamine + ATP + Glycine <-> ADP + N1-(5-Phospho-D-ribosyl)glycinamide + H+ + Phosphate in the cytosol. phosphoribosylglycinamide synthase (EC 6.3.4.13), encoded by SSON_4178.
- 10-Formyltetrahydrofolate + N1-(5-Phospho-D-ribosyl)glycinamide <-> 5,6,7,8-Tetrahydrofolate + N2-Formyl-N1-(5-phospho-D-ribosyl)glycinamide + H+ in the cytosol. phosphoribosylglycinamide formyltransferase (EC 2.1.2.2), encoded by SSON_2582.
- N2-Formyl-N1-(5-phospho-D-ribosyl)glycinamide + L-Glutamine + ATP + H2O -> Phosphate + 2-(Formamido)-N1-(5-phospho-D-ribosyl)acetamidine + H+ + ADP + L-Glutamate in the cytosol. phosphoribosylformylglycinamidine synthase (EC 6.3.5.3), encoded by SSON_2640.
- ATP + 2-(Formamido)-N1-(5-phospho-D-ribosyl)acetamidine -> 5-amino-1-(5-phospho-D-ribosyl)imidazole + ADP + 2 H+ + Phosphate in the cytosol. phosphoribosylaminoimidazole synthase (EC 6.3.3.1), encoded by SSON_2581.
- ATP + 5-amino-1-(5-phospho-D-ribosyl)imidazole + Bicarbonate -> ADP + 5-phosphoribosyl-5-carboxyaminoimidazole + H+ + Phosphate in the cytosol. phosphoribosylaminoimidazole carboxylase (EC 6.3.4.18), encoded by SSON_0496.
- 10-Formyltetrahydrofolate + 5-Amino-1-(5-Phospho-D-ribosyl)imidazole-4-carboxamide <-> 5,6,7,8-Tetrahydrofolate + 5-Formamido-1-(5-phospho-D-ribosyl)imidazole-4-carboxamide in the cytosol. phosphoribosylaminoimidazolecarboxamide formyltransferase (EC 2.1.2.3), encoded by SSON_4179.
- H2O + IMP <-> 5-Formamido-1-(5-phospho-D-ribosyl)imidazole-4-carboxamide in the cytosol. IMP cyclohydrolase (EC 2.1.2.3, 3.5.4.10), encoded by SSON_4179.
- N1-(5-Phospho-D-ribosyl)glycinamide + ATP + Formate -> N2-Formyl-N1-(5-phospho-D-ribosyl)glycinamide + Phosphate + ADP + H+ in the cytosol. GAR transformylase-T (EC 2.1.2, 2.1.2.-), encoded by SSON_1299.
- Menaquinone 8 + (S)-Dihydroorotate -> Orotate + Menaquinol 8 in the cytosol. dihydroorotic acid (menaquinone-8), encoded by SSON_0949.
- H+ + Orotidine 5'-phosphate -> CO2 + UMP in the cytosol. orotidine-5'-phosphate decarboxylase (EC 4.1.1.23), encoded by SSON_1859.
- 5-amino-1-(5-phospho-D-ribosyl)imidazole-4-carboxylate + ATP + L-Aspartate -> (S)-2-[5-Amino-1-(5-phospho-D-ribosyl)imidazole-4-carboxamido]succinate + ADP + H+ + Phosphate in the cytosol. phosphoribosylaminoimidazolesuccinocarboxamide synthase (EC 6.3.2.6), encoded by SSON_2557.
- (S)-2-[5-Amino-1-(5-phospho-D-ribosyl)imidazole-4-carboxamido]succinate <-> 5-Amino-1-(5-Phospho-D-ribosyl)imidazole-4-carboxamide + Fumarate in the cytosol. adenylosuccinate lyase (EC 4.3.2.2), encoded by SSON_1149.
- N6-(1,2-Dicarboxyethyl)-AMP <-> AMP + Fumarate in the cytosol. adenylsuccinate lyase (EC 4.3.2.2), encoded by SSON_1149.
- Fumarate + (S)-Dihydroorotate -> Succinate + Orotate in the cytosol. Fumarate dependent DHORD (EC 1.3.98.1), no gene assigned.
- 5-amino-1-(5-phospho-D-ribosyl)imidazole-4-carboxylate + ATP + L-Aspartate <-> Phosphate + (S)-2-[5-Amino-1-(5-phospho-D-ribosyl)imidazole-4-carboxamido]succinate + ADP + H+ in the cytosol. phosphoribosylaminoimidazolesuccinocarboxamide synthase, encoded by SSON_2557.
- L-Aspartate + IMP + GTP -> 2 H+ + GDP + N6-(1,2-Dicarboxyethyl)-AMP + Phosphate in the cytosol. adenylosuccinate synthase (EC 6.3.4.4), encoded by SSON_4362.
- Nicotinamide adenine dinucleotide phosphate - reduced + 2 H+ + GMP -> Nicotinamide adenine dinucleotide phosphate + Ammonium + IMP in the cytosol. GMP reductase (EC 1.7.1.7), encoded by SSON_0112.
- Nicotinamide adenine dinucleotide + H2O + IMP -> Xanthosine 5'-phosphate + Nicotinamide adenine dinucleotide - reduced + H+ in the cytosol. IMP dehydrogenase (EC 1.1.1.205), encoded by SSON_2590.
- ATP + L-Glutamine + Xanthosine 5'-phosphate + H2O -> Diphosphate + L-Glutamate + AMP + GMP + 2 H+ in the cytosol. GMP synthase (EC 6.3.5.2), encoded by SSON_2589.